One subsystem of KBase model GCF_000233715.2, a genome-scale metabolic model of Desulfoscipio gibsoniae DSM 7213: 36 reactions and 30 genes.
The model file names no subsystems; reactions are grouped by the subsystem or pathway that their identifiers have in BiGG, VMH, KEGG or MetaCyc, so a group may be only a fragment of its pathway.

1. ATP:CMP phosphotransferase, EC 2.7.4.14, 2.7.4.25
   ATP + CMP + H+ ⇌ ADP + CDP  (cytosol)
   Genes: DESGI_RS12140

2. ATP:CDP phosphotransferase, EC 2.7.4.6
   ATP + CDP ⇌ ADP + CTP  (cytosol)
   Genes: DESGI_RS00775

3. UTP:ammonia ligase(ADP-forming), EC 6.3.4.2
   ATP + NH3 + UTP ⇌ ADP + Phosphate + CTP + 2 H+  (cytosol)
   Genes: DESGI_RS22040

4. 2'-Deoxyuridine 5'-triphosphate:oxydized-thioredoxin 2'-oxidoreductase, EC 1.17.4.2
   CTP + trdrd → H2O + dCTP + trdox  (cytosol)

5. ATP:dCDP phosphotransferase, EC 2.7.4.6
   ATP + dCDP ⇌ ADP + dCTP  (cytosol)
   Genes: DESGI_RS00775

6. NADPH:oxidized-thioredoxin oxidoreductase, EC 1.6.4.5, 1.8.1.9
   NADPH + H+ + trdox ⇌ NADP + trdrd  (cytosol)
   Genes: DESGI_RS13020 and DESGI_RS09560

7. ATP:dCMP phosphotransferase, EC 2.7.4.14, 2.7.4.25
   ATP + H+ + dCMP ⇌ ADP + dCDP  (cytosol)
   Genes: DESGI_RS12140

8. dCMP aminohydrolase, EC 3.5.4.12
   H2O + H+ + dCMP → NH3 + dUMP  (cytosol)
   Genes: DESGI_RS21930

9. 2'-Deoxyuridine 5'-monophosphate phosphohydrolase, EC 3.1.3.5
   H2O + dUMP → Phosphate + Deoxyuridine  (cytosol)
   Genes: DESGI_RS09520

10. deoxyuridine:orthophosphate 2-deoxy-D-ribosyltransferase, EC 2.4.2.1, 2.4.2.23, 2.4.2.3
   Phosphate + Deoxyuridine ⇌ Uracil + deoxyribose-1-phosphate  (cytosol)
   Genes: DESGI_RS19440 or DESGI_RS12290

11. uracil hydro-lyase (adding D-ribose 5-phosphate;pseudouridine-5'-phosphate-forming), EC 3.2.-.-, 4.2.1.70
   Uracil + ribose-5-phosphate → H2O + Pseudouridine 5'-phosphate  (cytosol)
   Genes: (DESGI_RS08775 and DESGI_RS01920) or (DESGI_RS12185 and DESGI_RS19940 and DESGI_RS15500)

12. UMP:diphosphate phospho-alpha-D-ribosyltransferase, EC 2.4.2.9
   Uracil + PRPP → PPi + H+ + UMP  (cytosol)
   Genes: DESGI_RS14570 and DESGI_RS04155

13. GTP:uridine 5'-phosphotransferase, EC 2.7.1.48
   GTP + Uridine ⇌ GDP + H+ + UMP  (cytosol)
   Genes: DESGI_RS19460

14. ATP:uridine 5'-phosphotransferase, EC 2.7.1.48
   ATP + Uridine ⇌ ADP + H+ + UMP  (cytosol)
   Genes: DESGI_RS19460

15. ITP:uridine 5'-phosphotransferase, EC 2.7.1.48
   ITP + Uridine ⇌ H+ + IDP + UMP  (cytosol)
   Genes: DESGI_RS19460

16. ITP:cytidine 5'-phosphotransferase, EC 2.7.1.48
   ITP + Cytidine ⇌ CMP + H+ + IDP  (cytosol)
   Genes: DESGI_RS12140

17. Uridine:phosphate alpha-D-ribosyltransferase, EC 2.4.2.2, 2.4.2.3
   Phosphate + Uridine ⇌ Uracil + Ribose 1-phosphate  (cytosol)
   Genes: DESGI_RS12290

18. Cytidine:orthophosphate alpha-D-ribosyltransferase, EC 2.4.2.2
   Phosphate + Cytidine ⇌ Cytosine + Ribose 1-phosphate  (cytosol)
   Genes: DESGI_RS12290

19. 5,10-methylenetetrahydrofolate,NADPH:dUMP C-methyltransferase, EC 2.1.1.148
   5-10-Methylenetetrahydrofolate + dUMP + FADH2 → FAD + H+ + Tetrahydrofolate + dTMP  (cytosol)

20. ATP:dTMP phosphotransferase, EC 2.7.4.12, 2.7.4.13, 2.7.4.9
   ATP + H+ + dTMP ⇌ ADP + dTDP  (cytosol)
   Genes: DESGI_RS00420

21. ATP:dTDP phosphotransferase, EC 2.7.4.6
   ATP + dTDP ⇌ ADP + TTP  (cytosol)
   Genes: DESGI_RS00775

22. Orotidine-5'-phosphate:diphosphate phospho-alpha-D-ribosyl-transferase, EC 2.4.2.10
   PRPP + Orotate → PPi + H+ + Orotidylic acid  (cytosol)
   Genes: DESGI_RS19475

23. orotidine-5'-phosphate carboxy-lyase (UMP-forming), EC 4.1.1.23
   H+ + Orotidylic acid → CO2 + UMP  (cytosol)
   Genes: DESGI_RS14530

24. (S)-Dihydroorotate amidohydrolase, EC 3.5.2.3
   H2O + S-Dihydroorotate ⇌ H+ + N-Carbamoyl-L-aspartate  (cytosol)
   Genes: DESGI_RS14560

25. GTP:cytidine 5'-phosphotransferase, EC 2.7.1.-, 2.7.1.48
   GTP + Cytidine ⇌ GDP + CMP + H+  (cytosol)
   Genes: DESGI_RS19460

26. ATP:dUDP phosphotransferase, EC 2.7.4.6
   ATP + dUDP ⇌ ADP + dUTP  (cytosol)
   Genes: DESGI_RS00775

27. dUTP nucleotidohydrolase, EC 3.6.1.19, 3.6.1.23
   H2O + dUTP → PPi + 2 H+ + dUMP  (cytosol)
   Genes: DESGI_RS08825 and DESGI_RS09895

28. P1,P4-bis(5'-uridyl)-tetraphosphate uridylohydrolase, EC 3.6.1.17
   H2O + UppppU → UTP + H+ + UMP  (cytosol)
   Genes: DESGI_RS06300 and DESGI_RS00840

29. UTP:L-glutamine amido-ligase (ADP-forming), EC 6.3.4.2
   H2O + ATP + L-Glutamine + UTP → ADP + Phosphate + L-Glutamate + CTP + 2 H+  (cytosol)
   Genes: DESGI_RS22040

30. UTP:cytidine 5'-phosphotransferase, EC 2.7.1.48
   UTP + Cytidine ⇌ UDP + CMP + H+  (cytosol)
   Genes: DESGI_RS19460

31. ATP:UDP phosphotransferase, EC 2.7.4.6
   ATP + UDP ⇌ ADP + UTP  (cytosol)
   Genes: DESGI_RS00775

32. hydrogen-carbonate:L-glutamine amido-ligase (ADP-forming, carbamate-phosphorylating), EC 6.3.5.5
   H2O + 2 ATP + L-Glutamine + H2CO3 → 2 ADP + Phosphate + L-Glutamate + 2 H+ + Carbamoylphosphate  (cytosol)
   Genes: DESGI_RS14550 and DESGI_RS03370 and DESGI_RS14555

33. Carbamoyl-phosphate:L-aspartate carbamoyltransferase, EC 2.1.3.2
   L-Aspartate + Carbamoylphosphate → Phosphate + H+ + N-Carbamoyl-L-aspartate  (cytosol)
   Genes: DESGI_RS14565

34. ATP:cytidine 5'-phosphotransferase, EC 2.7.1.-, 2.7.1.213, 2.7.1.48
   ATP + Cytidine ⇌ ADP + CMP + H+  (cytosol)
   Genes: DESGI_RS19460

35. Deoxycytidine aminohydrolase, EC 3.5.4.14, 3.5.4.5
   H2O + H+ + Deoxycytidine → NH3 + Deoxyuridine  (cytosol)
   Genes: DESGI_RS06385

36. Cytidine aminohydrolase, EC 3.5.4.5
   H2O + H+ + Cytidine ⇌ NH3 + Uridine  (cytosol)
   Genes: DESGI_RS06385

Subsystem: Pyrimidine metabolism